Cardiolipin Biosynthesis CL(i-13:0/14:0/18:0/a-25:0) (SMP0677105)

Organism: Rattus norvegicus
Category: Metabolite Pathway / Metabolic
Propagated by homology from SMP0231370

Summary
Cardiolipin (CL) is an important component of the inner mitochondrial membrane where it constitutes about 20% of the total lipid composition. It is essential for the optimal function of numerous enzymes that are involved in mitochondrial energy metabolism (Wikipedia). Cardiolipin biosynthesis occurs mainly in the mitochondria, but there also exists an alternative synthesis route for CDP-diacylglycerol that takes place in the endoplasmic reticulum. This second route may supplement this pathway. All membrane-localized enzymes are coloured dark green in the image. First, dihydroxyacetone phosphate (or glycerone phosphate) from glycolysis is used by the cytosolic enzyme glycerol-3-phosphate dehydrogenase [NAD(+)] to synthesize sn-glycerol 3-phosphate. Second, the mitochondrial outer membrane enzyme glycerol-3-phosphate acyltransferase esterifies an acyl-group to the sn-1 position of sn-glycerol 3-phosphate to form 1-acyl-sn-glycerol 3-phosphate (lysophosphatidic acid or LPA). Third, the enzyme 1-acyl-sn-glycerol-3-phosphate acyltransferase converts LPA into phosphatidic acid (PA or 1,2-diacyl-sn-glycerol 3-phosphate) by esterifying an acyl-group to the sn-2 position of the glycerol backbone. PA is then transferred to the inner mitochondrial membrane to continue cardiolipin synthesis. Fourth, magnesium-dependent phosphatidate cytidylyltransferase catalyzes the conversion of PA into CDP-diacylglycerol. Fifth, CDP-diacylglycerol--glycerol-3-phosphate 3-phosphatidyltransferase synthesizes phosphatidylglycerophosphate (PGP). Sixth, phosphatidylglycerophosphatase and protein-tyrosine phosphatase dephosphorylates PGP to form phosphatidylglycerol (PG). Last, cardiolipin synthase catalyzes the synthesis of cardiolipin by transferring a phosphatidyl group from a second CDP-diacylglycerol to PG. It requires a divalent metal cation cofactor.

References
PMID 15057822, PMID 22673903, PMID 15489334, PMID 15632090